adenine and adenosine salvage I in an organism or community that the file does not name
Subsystem of GCA_001314995.1 (dienerlab/2026_strain_course), a genome-scale metabolic model of an organism or community that the file does not name. It holds 15 reactions and 3 genes.

1. Adenosine:phosphate alpha-D-ribosyltransferase (rxn01138_c0), EC 2.4.2.1
   Phosphate + Adenosine <-> Adenine + Ribose 1-phosphate  (cytosol)
   Genes: CP012938_1_2407 or CP012938_1_4565
   KEGG R01561; MetaNetX MNXR103343

2. AMP:diphosphate phospho-D-ribosyltransferase (rxn00139_c0), EC 2.4.2.7
   PRPP + Adenine -> H+ + AMP + PPi  (cytosol)
   Genes: CP012938_1_3297
   KEGG R00190; MetaNetX MNXR95482

3. Deoxyadenosine:orthophosphate ribosyltransferase (rxn01859_c0), EC 2.4.2.1
   Phosphate + Deoxyadenosine <-> Adenine + deoxyribose-1-phosphate  (cytosol)
   Genes: CP012938_1_2407 or CP012938_1_4565
   KEGG R02557; MetaNetX MNXR103344

4. Deoxyguanosine:orthophosphate ribosyltransferase (rxn01446_c0), EC 2.4.2.1
   Phosphate + Deoxyguanosine <-> Guanine + deoxyribose-1-phosphate  (cytosol)
   Genes: CP012938_1_2407 or CP012938_1_4565
   KEGG R01969; MetaNetX MNXR103346

5. GMP:diphosphate 5-phospho-alpha-D-ribosyltransferase (rxn00915_c0), EC 2.4.2.22
   PRPP + Guanine -> H+ + PPi + GMP  (cytosol)
   Genes: CP012938_1_3297
   KEGG R01229; MetaNetX MNXR100409

6. guanosine:phosphate alpha-D-ribosyltransferase (rxn01548_c0), EC 2.4.2.1
   Phosphate + Guanosine <-> Ribose 1-phosphate + Guanine  (cytosol)
   Genes: CP012938_1_2407 or CP012938_1_4565
   KEGG R02147; MetaNetX MNXR103345

7. inosine:phosphate alpha-D-ribosyltransferase (rxn01358_c0), EC 2.4.2.1
   Phosphate + Inosine <-> Ribose 1-phosphate + HYXN  (cytosol)
   Genes: CP012938_1_2407 or CP012938_1_4565
   KEGG R01863; MetaNetX MNXR103347

8. Deoxyinosine:orthophosphate ribosyltransferase (rxn01985_c0), EC 2.4.2.1
   Phosphate + Deoxyinosine <-> HYXN + deoxyribose-1-phosphate  (cytosol)
   Genes: CP012938_1_2407 or CP012938_1_4565
   KEGG R02748; MetaNetX MNXR103348

9. deoxyuridine:orthophosphate 2-deoxy-D-ribosyltransferase (rxn01799_c0), EC 2.4.2.1
   Phosphate + Deoxyuridine <-> Uracil + deoxyribose-1-phosphate  (cytosol)
   Genes: CP012938_1_2407 or CP012938_1_4565
   KEGG R02484; MetaNetX MNXR97818

10. purine-nucleoside:phosphate ribosyltransferase (rxn01684_c0), EC 2.4.2.1
   Phosphate + Nebularine <-> Ribose 1-phosphate + Purine  (cytosol)
   Genes: CP012938_1_2407 or CP012938_1_4565
   KEGG R08368; MetaNetX MNXR103350

11. N-Ribosylnicotinamide:orthophosphate ribosyltransferase (rxn01646_c0), EC 2.4.2.1
   Phosphate + N-Ribosylnicotinamide -> H+ + Ribose 1-phosphate + Nicotinamide  (cytosol)
   Genes: CP012938_1_2407 or CP012938_1_4565
   KEGG R02294; MetaNetX MNXR103048

12. Nicotinate D-ribonucleoside:orthophosphate ribosyltransferase (rxn01647_c0), EC 2.4.2.1
   Phosphate + Nicotinate D-ribonucleoside -> H+ + Ribose 1-phosphate + Niacin  (cytosol)
   Genes: CP012938_1_2407 or CP012938_1_4565
   KEGG R02295; MetaNetX MNXR102011

13. Xanthosine:orthophosphate ribosyltransferase (rxn01649_c0), EC 2.4.2.1
   Phosphate + Xanthosine -> Ribose 1-phosphate + XAN  (cytosol)
   Genes: CP012938_1_2407 or CP012938_1_4565
   KEGG R02297; MetaNetX MNXR103349

14. 1-(5'-Phosphoribosyl)-5-amino-4-imidazolecarboxamide:pyrophosphate phosphoribosyltransferase (rxn03039_c0), EC 2.4.2.7
   PRPP + 5-Amino-4-imidazolecarboxyamide -> H+ + PPi + AICAR  (cytosol)
   Genes: CP012938_1_3297
   KEGG R04378; MetaNetX MNXR95483

15. adenine phosphoribosyltransferase (rxn12778_c0), EC 2.4.2.7
   H+ + PPi + AICAR <-> PRPP + C04051  (cytosol)
   Genes: CP012938_1_3297
   KEGG R04378; MetaNetX MNXR95483